Pathway: Oxidative phosphorylation - Escherichia coli O145:H28 RM13514 (EHEC)
KEGG pathway ecoo00190
Organism: Escherichia coli O145:H28 RM13514 (EHEC) (Prokaryotes > Bacteria > Enterobacteria > Escherichia)
Projected from a reference pathway through KEGG orthologs, so not all of it need apply to this organism.
Class: Metabolism > Energy metabolism

[Reactions]
- Succinate + Quinone => Fumarate + Hydroquinone. Quinone + Succinate <=> Hydroquinone + Fumarate (R02164, EC 1.3.5.1). Catalysed by succinate dehydrogenase flavoprotein subunit: sdhA (ECRM13514_0736); succinate dehydrogenase iron-sulfur subunit: sdhB (ECRM13514_0737); succinate dehydrogenase cytochrome b subunit: sdhC (ECRM13514_0734); succinate dehydrogenase membrane anchor subunit: sdhD (ECRM13514_0735); succinate dehydrogenase flavoprotein subunit: frdA (ECRM13514_5420); succinate dehydrogenase iron-sulfur subunit: frdB (ECRM13514_5419); succinate dehydrogenase subunit C: frdC (ECRM13514_5418); succinate dehydrogenase subunit D: frdD (ECRM13514_5417).
- Ubiquinone + NADH + H+ => Ubiquinol + NAD+. Ubiquinone + NADH + H+ + 4 H+ <=> Ubiquinol + NAD+ + 4 H+ (R11945, EC 7.1.1.2). Catalysed by NADH-quinone oxidoreductase subunit A: nuoA (ECRM13514_3042); NADH-quinone oxidoreductase subunit B: nuoB (ECRM13514_3041); NADH-quinone oxidoreductase subunit E: nuoE (ECRM13514_3039); NADH-quinone oxidoreductase subunit F: nuoF (ECRM13514_3038); NADH-quinone oxidoreductase subunit G: nuoG (ECRM13514_3037); NADH-quinone oxidoreductase subunit H: nuoH (ECRM13514_3036); NADH-quinone oxidoreductase subunit I: nuoI (ECRM13514_3035); NADH-quinone oxidoreductase subunit J: nuoJ (ECRM13514_3034); NADH-quinone oxidoreductase subunit K: nuoK (ECRM13514_3033); NADH-quinone oxidoreductase subunit L: nuoL (ECRM13514_3032); NADH-quinone oxidoreductase subunit M: nuoM (ECRM13514_3031); NADH-quinone oxidoreductase subunit N: nuoN (ECRM13514_3030); NADH-quinone oxidoreductase subunit C/D: nuoC (ECRM13514_3040).

[Other genes on the map]
- ndh (ECRM13514_1402): NADH dehydrogenase [K03885; EC 1.6.5.9]
- cyoE (ECRM13514_0416): Heme O synthase, protoheme IX farnesyltransferase [K02257; EC 2.5.1.141]
- cyoD (ECRM13514_0415): Cytochrome O ubiquinol oxidase subunit IV [K02300]
- cyoC (ECRM13514_0414): Cytochrome O ubiquinol oxidase subunit III [K02299]
- cyoB (ECRM13514_0413): Cytochrome O ubiquinol oxidase subunit I [K02298; EC 7.1.1.3]
- cyoA (ECRM13514_0412): Cytochrome O ubiquinol oxidase subunit II [K02297; EC 7.1.1.3]
- cydA (ECRM13514_0756): Cytochrome d ubiquinol oxidase subunit I [K00425; EC 7.1.1.7]
- appC (ECRM13514_1155): Cytochrome d ubiquinol oxidase subunit I [K00425; EC 7.1.1.7]
- cydB (ECRM13514_0757): Cytochrome d ubiquinol oxidase subunit II [K00426; EC 7.1.1.7]
- appB (ECRM13514_1156): Cytochrome d ubiquinol oxidase subunit II [K00426; EC 7.1.1.7]
- ECRM13514_0758: hypothetical protein [K00424; EC 7.1.1.7]
- atpA (ECRM13514_4795): ATP synthase alpha chain [K02111; EC 7.1.2.2, 7.2.2.1]
- atpD (ECRM13514_4793): ATP synthase beta chain [K02112; EC 7.1.2.2, 7.2.2.1]
- atpG (ECRM13514_4794): ATP synthase gamma chain [K02115]
- atpH (ECRM13514_4796): ATP synthase delta chain [K02113]
- atpC (ECRM13514_4792): ATP synthase epsilon chain [K02114]
- atpB (ECRM13514_4799): ATP synthase A chain [K02108]
- atpF (ECRM13514_4797): ATP synthase B chain [K02109]
- atpE (ECRM13514_4798): ATP synthase C chain [K02110]
- ppa (ECRM13514_5490): Inorganic pyrophosphatase [K01507; EC 3.6.1.1]
- ppk (ECRM13514_3325): Polyphosphate kinase [K00937; EC 2.7.4.1]

[Modules complete in this genome]
- Fumarate reductase, prokaryotes (M00150)
- Cytochrome bd ubiquinol oxidase (M00153)
- NADH:quinone oxidoreductase, prokaryotes (M00144)
- Succinate dehydrogenase, prokaryotes (M00149)
- Cytochrome o ubiquinol oxidase (M00417)
- F-type ATPase, prokaryotes and chloroplasts (M00157)
